map00340 in Lactiplantibacillus plantarum WCFS1
Subsystem of LPL_AU1 (Devlin-Moyer/macaw), a genome-scale metabolic model of Lactiplantibacillus plantarum WCFS1. It holds 5 reactions and 6 genes.

1. 1-(5-phosphoribosyl)-5-[(5-phosphoribosylamino)methylideneamino)imidazole-4-carboxamide isomerase, EC 5.3.1.16
   1-(5-Phosphoribosyl)-5-[(5-phosphoribosylamino)methylideneamino]imidazole-4-carboxamide ⇌ 5-[(5-phospho-1-deoxyribulos-1-ylamino)methylideneamino]-1-(5-phosphoribosyl)imidazole-4-carboxamide  (cytosol)
   Genes: lp_2556

2. Phenylalanine transaminase, EC 2.6.1.1, 2.6.1.5, 2.6.1.57
   2-Oxoglutarate + L-Phenylalanine ⇌ Phenylpyruvate + L-Glutamate  (cytosol)
   Genes: (lp_1280) or (lp_1739)

3. Histidinol dehydrogenase, EC 1.1.1.23
   H2O + L-Histidinol + 2 NAD+ → 3 H+ + L-Histidine + 2 NADH  (cytosol)
   Genes: lp_2559

4. ATP phosphoribosyltransferase, EC 2.4.2.17
   ATP C10H12N5O13P3 + 5-Phospho-alpha-D-ribose 1-diphosphate → Diphosphate + 1-(5-Phosphoribosyl)-ATP  (cytosol)
   Genes: lp_2560

5. Phosphoribosyl-ATP pyrophosphatase, EC 3.6.1.31
   1-(5-Phosphoribosyl)-ATP + H2O → H+ + Diphosphate + 1-(5-Phosphoribosyl)-AMP  (cytosol)
   Genes: lp_2553